Cardiolipin Biosynthesis CL(i-12:0/19:0/i-20:0/i-21:0) (SMP0328038)

Organism: Mus musculus
Category: Metabolite Pathway / Metabolic

Summary:
Cardiolipin (CL) is an important component of the inner mitochondrial membrane where it constitutes about 20% of the total lipid composition. It is essential for the optimal function of numerous enzymes that are involved in mitochondrial energy metabolism (Wikipedia). Cardiolipin biosynthesis occurs mainly in the mitochondria, but there also exists an alternative synthesis route for CDP-diacylglycerol that takes place in the endoplasmic reticulum. This second route may supplement this pathway. All membrane-localized enzymes are coloured dark green in the image. First, dihydroxyacetone phosphate (or glycerone phosphate) from glycolysis is used by the cytosolic enzyme glycerol-3-phosphate dehydrogenase [NAD(+)] to synthesize sn-glycerol 3-phosphate. Second, the mitochondrial outer membrane enzyme glycerol-3-phosphate acyltransferase esterifies an acyl-group to the sn-1 position of sn-glycerol 3-phosphate to form 1-acyl-sn-glycerol 3-phosphate (lysophosphatidic acid or LPA). Third, the enzyme 1-acyl-sn-glycerol-3-phosphate acyltransferase converts LPA into phosphatidic acid (PA or 1,2-diacyl-sn-glycerol 3-phosphate) by esterifying an acyl-group to the sn-2 position of the glycerol backbone. PA is then transferred to the inner mitochondrial membrane to continue cardiolipin synthesis. Fourth, magnesium-dependent phosphatidate cytidylyltransferase catalyzes the conversion of PA into CDP-diacylglycerol. Fifth, CDP-diacylglycerol--glycerol-3-phosphate 3-phosphatidyltransferase synthesizes phosphatidylglycerophosphate (PGP). Sixth, phosphatidylglycerophosphatase and protein-tyrosine phosphatase dephosphorylates PGP to form phosphatidylglycerol (PG). Last, cardiolipin synthase catalyzes the synthesis of cardiolipin by transferring a phosphatidyl group from a second CDP-diacylglycerol to PG. It requires a divalent metal cation cofactor.

References:
PMID 3027100, PMID 3755721, PMID 3015943, PMID 1721057, PMID 16682971, PMID 16141072